AGORA2 Streptococcus mitis SK569: Glycine, serine, alanine, and threonine metabolism
Organism: Streptococcus mitis SK569
11 reactions and 13 genes.

reaction | equation | compartment | EC | gene rule | PMID
ASPKi: aspartate kinase, irreversible | L-aspartate + ATP => 4-Phospho-L-aspartate + ADP | cytosol | - | 1035187.4.894.peg | -
ASAD: aspartate-semialdehyde dehydrogenase | L-Aspartate 4-semialdehyde + NADP+ + phosphate <=> 4-Phospho-L-aspartate + H+ + NADPH | cytosol | 1.2.1.11 | 1035187.4.1311_2.peg | -
CHOLD: choline dehydrogenase | Choline + NAD+ => betaine aldehyde + H+ + NADH | cytosol | 1.1.1.-, 1.1.1.1 | HMPREF9959_RS06380 or HMPREF9959_RS09925 or HMPREF9959_RS11360 | -
GCCb: glycine cleavage complex | S-Aminomethyldihydrolipoylprotein + 5,6,7,8-Tetrahydrofolate => Dihydrolipolprotein + 5,10-Methylenetetrahydrofolate + Ammonium | cytosol | 2.1.2.10 | WP_000717512.1 or HMPREF9959_RS05145 | -
GHMT2r: Glycine Hydroxymethyltransferase, Reversible | L-serine + 5,6,7,8-Tetrahydrofolate <=> Glycine + H2O + 5,10-Methylenetetrahydrofolate | cytosol | 2.1.2.1 | 1035187.4.1301.peg | -
HSDx: homoserine dehydrogenase (NADH) | L-homoserine + NAD+ <=> L-Aspartate 4-semialdehyde + H+ + NADH | cytosol | 1.1.1.3 | 1035187.4.385.peg | -
HSDy: homoserine dehydrogenase (NADPH) | L-homoserine + NADP+ <=> L-Aspartate 4-semialdehyde + H+ + NADPH | cytosol | 1.1.1.3 | 1035187.4.385.peg | -
HSK: homoserine kinase | ATP + L-homoserine => ADP + H+ + O-phosphonato-L-homoserine(2-) | cytosol | 2.7.1.39 | 1035187.4.384_6.peg | -
THRS: Threonine Synthase | H2O + O-phosphonato-L-homoserine(2-) => phosphate + L-threonine | cytosol | 4.2.3.1 | 1035187.4.659.peg | -
THRD_L: L-Threonine Deaminase | L-threonine => 2-Oxobutanoate + Ammonium | cytosol | 4.3.1.19 | 1035187.4.1136_1.peg | -
PSP_L: Phosphoserine Phosphatase (L-Serine) | H2O + O-Phospho-L-serine => phosphate + L-serine | cytosol | 3.1.3.3 | 1035187.4.1435_4.peg | -

Genes: 1035187.4.1311_2.peg, 1035187.4.894.peg, HMPREF9959_RS06380, HMPREF9959_RS09925, HMPREF9959_RS11360, WP_000717512.1, HMPREF9959_RS05145, 1035187.4.1301.peg, 1035187.4.385.peg, 1035187.4.384_6.peg, 1035187.4.1435_4.peg, 1035187.4.1136_1.peg, 1035187.4.659.peg